One subsystem of SRR9205911.asm1 (Gibbons-Lab/2021_microbiome_course_data), a genome-scale metabolic model of an organism or community that the file does not name: 7 reactions and 6 genes.
The model file names no subsystems; reactions are grouped by the subsystem or pathway that their identifiers have in BiGG, VMH, KEGG or MetaCyc, so a group may be only a fragment of its pathway.

- Deamino-NAD+ + H2O => AMP + 2 H+ + Nicotinate D-ribonucleotide in the cytosol. Deamino-NAD+ nucleotidohydrolase (EC 3.6.1.22, 3.6.1.9), encoded by k141_59_3.
- H2O + Nicotinate D-ribonucleotide => Nicotinate D-ribonucleoside + Phosphate in the cytosol. 5'-nucleotidase (EC 3.1.3.-, 3.1.3.5), encoded by k141_52_166.
- ATP + Deamino-NAD+ + L-Glutamine + H2O => AMP + L-Glutamate + H+ + NAD+ + Diphosphate in the cytosol. Nicotinate-mononucleotide adenylyltransferase (EC 6.3.5.1), encoded by k141_32_35 or k141_8_44.
- H2O + NMN => Phosphate + N Ribosylnicotinamide in the cytosol. Nicotinamide ribonucleotide phosphohydrolase (EC 3.1.3.-, 3.1.3.5), encoded by k141_52_166.
- Phosphate + N Ribosylnicotinamide <=> H+ + Nicotinamide + Alpha-D-Ribose 1-phosphate in the cytosol. Purine nucleoside phosphorylase (EC 2.4.2.1), encoded by k141_55_23 or k141_61_61.
- H+ + Nicotinamide + 5-Phospho-alpha-D-ribose 1-diphosphate => NMN + Diphosphate in the cytosol. NMN synthetase (EC 2.4.2.12), no gene assigned.
- H+ + Nicotinate + Alpha-D-Ribose 1-phosphate => Nicotinate D-ribonucleoside + Phosphate in the cytosol. Nucleotide phosphatase (EC 2.4.2.1), encoded by k141_61_61.

Genes: k141_59_3, k141_32_35, k141_8_44, k141_52_166, k141_61_61, k141_55_23

Subsystem: NAD Metabolism